Arginine and proline metabolism in an organism or community that the file does not name
Subsystem of bin5.mdl (vicru93/Community-scale-metabolic-modelling-in-AD), a genome-scale metabolic model of an organism or community that the file does not name. It holds 19 reactions and 23 genes.
The model file names no subsystems; reactions are grouped by the subsystem or pathway that their identifiers have in BiGG, VMH, KEGG or MetaCyc, so a group may be only a fragment of its pathway.

- 2-Oxoglutarate + N-Acetylornithine <=> L-Glutamate + 2-Acetamido-5-oxopentanoate in the cytosol. N2-Acetyl-L-ornithine:2-oxoglutarate aminotransferase (EC 2.6.1.11), encoded by f_Oscillospiraceae_g_s_.CDS.1555_mRNA and f_Oscillospiraceae_g_s_.CDS.1555.
- ATP + L-Glutamate => ADP + L-Glutamyl 5-phosphate in the cytosol. ATP:L-glutamate 5-phosphotransferase (EC 2.7.2.11), encoded by f_Oscillospiraceae_g_s_.CDS.50.
- NADPH + H+ + L-Glutamyl 5-phosphate => NADP + Phosphate + L-Glutamate5-semialdehyde in the cytosol. L-glutamate-5-semialdehyde:NADP+ 5-oxidoreductase (phosphorylating) (EC 1.2.1.41), encoded by f_Oscillospiraceae_g_s_.CDS.49_mRNA and f_Oscillospiraceae_g_s_.CDS.49.
- L-Glutamate5-semialdehyde => H2O + H+ + 1-Pyrroline-5-carboxylate in the cytosol. L-glutamate 5-semialdehyde dehydratase (spontaneous), no gene assigned.
- NADP + L-Proline <=> NADPH + 2 H+ + 1-Pyrroline-5-carboxylate in the cytosol. L-Proline:NADP+ 5-oxidoreductase (EC 1.5.1.2), encoded by f_Oscillospiraceae_g_s_.CDS.1187 and f_Oscillospiraceae_g_s_.CDS.1187_mRNA.
- NAD + L-Proline <=> NADH + 2 H+ + 1-Pyrroline-5-carboxylate in the cytosol. L-Proline:NAD+ 5-oxidoreductase (EC 1.5.1.2), encoded by f_Oscillospiraceae_g_s_.CDS.1187 and f_Oscillospiraceae_g_s_.CDS.1187_mRNA.
- Acetyl-CoA + L-Glutamate => CoA + H+ + N-Acetyl-L-glutamate in the cytosol. Acetyl-CoA:L-glutamate N-acetyltransferase (EC 2.3.1.1), encoded by f_Oscillospiraceae_g_s_.CDS.1553 or (f_Oscillospiraceae_g_s_.CDS.2137_mRNA and f_Oscillospiraceae_g_s_.CDS.2137).
- L-Glutamate + N-Acetylornithine <=> Ornithine + N-Acetyl-L-glutamate in the cytosol. N2-Acetyl-L-ornithine:L-glutamate N-acetyltransferase (EC 2.3.1.35), encoded by f_Oscillospiraceae_g_s_.CDS.1553.
- H2O + N-Acetylornithine <=> Acetate + Ornithine in the cytosol. N2-Acetyl-L-ornithine amidohydrolase (EC 3.5.1.16, 3.5.1.14), encoded by f_Oscillospiraceae_g_s_.CDS.1570 and f_Oscillospiraceae_g_s_.CDS.1570_mRNA.
- H2O + N-Acetyl-L-citrulline <=> Acetate + Citrulline in the cytosol. N-acetyl-L-citrulline amidohydrolase (EC 3.5.1.16), encoded by f_Oscillospiraceae_g_s_.CDS.1570 and f_Oscillospiraceae_g_s_.CDS.1570_mRNA.
- Ornithine + Carbamoylphosphate => Phosphate + H+ + Citrulline in the cytosol. Carbamoyl-phosphate:L-ornithine carbamoyltransferase (EC 2.1.3.3), encoded by f_Oscillospiraceae_g_s_.CDS.1556_mRNA and f_Oscillospiraceae_g_s_.CDS.1556.
- Ornithine + H+ => CO2 + Putrescine in the cytosol. L-ornithine carboxy-lyase (putrescine-forming) (EC 4.1.1.17), no gene assigned.
- ATP + N-Acetyl-L-glutamate <=> ADP + n-acetylglutamyl-phosphate in the cytosol. ATP:N-acetyl-L-glutamate 5-phosphotransferase (EC 2.7.2.8), encoded by f_Oscillospiraceae_g_s_.CDS.1554 and f_Oscillospiraceae_g_s_.CDS.1554_mRNA.
- NADPH + H+ + n-acetylglutamyl-phosphate => NADP + Phosphate + 2-Acetamido-5-oxopentanoate in the cytosol. N-acetyl-L-glutamate-5-semialdehyde:NADP+ 5-oxidoreductase (phosphrylating) (EC 1.2.1.38), encoded by f_Oscillospiraceae_g_s_.CDS.1552 and f_Oscillospiraceae_g_s_.CDS.1552_mRNA.
- L-Arginine + H+ => CO2 + Agmatine in the cytosol. L-arginine carboxy-lyase (agmatine-forming) (EC 4.1.1.19), encoded by f_Oscillospiraceae_g_s_.CDS.2322.
- H2O + Agmatine => NH3 + N-Carbamoylputrescine in the cytosol. Agmatine iminohydrolase (EC 3.5.3.12), encoded by f_Oscillospiraceae_g_s_.CDS.1520_mRNA and f_Oscillospiraceae_g_s_.CDS.1520.
- H2O + NADP + 4-Aminobutanal => NADPH + 2 H+ + GABA in the cytosol. 4-Aminobutyraldehyde:NAD+ oxidoreductase (EC 1.2.1.3), encoded by f_Oscillospiraceae_g_s_.CDS.1003_mRNA and f_Oscillospiraceae_g_s_.CDS.1003.
- H2O + NAD + 4-Aminobutanal => NADH + 2 H+ + GABA in the cytosol. 4-aminobutanal:NAD+ 1-oxidoreductase (EC 1.2.1.-, 1.2.1.19, 1.2.1.3), encoded by f_Oscillospiraceae_g_s_.CDS.1003_mRNA and f_Oscillospiraceae_g_s_.CDS.1003.
- Phosphocreatine => Phosphate + Creatinine in the cytosol. rxn05129, no gene assigned.